Oscillatoria-nigro-viridis (paromita98/RECONSTRUCTION-OF-GENOME-SCALE-METABOLIC-MODEL): gamma-resorcylate degradation I
Organism: an organism or community that the file does not name
3 reactions and 3 genes.

1. 3-oxoadipate:NAD+ oxidoreductase (rxn02141_c0), EC 1.3.1.32
   H+ + NADH + Maleylacetate => NAD + 3-Oxoadipate  (cytosol)
   Genes: NC_019729_1_153372_151996 or NC_019729_1_3263747_3262245 or NC_019729_1_976264_977718

2. 3-oxoadipate:NADP+ oxidoreductase (rxn02142_c0), EC 1.3.1.32
   H+ + NADPH + Maleylacetate => NADP + 3-Oxoadipate  (cytosol)
   Genes: NC_019729_1_153372_151996 or NC_019729_1_3263747_3262245 or NC_019729_1_976264_977718

3. maleylacetate reductase (rxn16086_c0), EC 1.3.1.32
   H+ + NADH + 5-Methylmaleylacetate => NAD + 2-Methyl-3-oxoadipate  (cytosol)
   Genes: NC_019729_1_153372_151996 or NC_019729_1_3263747_3262245 or NC_019729_1_976264_977718

Genes: NC_019729_1_153372_151996, NC_019729_1_3263747_3262245, NC_019729_1_976264_977718